seed:Alanine biosynthesis/Cysteine to L Alanine in Pseudomonas putida KT2440
Subsystem of Pseudomonas putida KT2440 (brsynth/rptools), a genome-scale metabolic model of Pseudomonas putida KT2440. It holds 3 reactions and 2 genes.

reaction | equation | compartment | EC | gene rule | PMID
R16FBD0E6 | L-valine + 2-oxoglutarate <-> 3-methyl-2-oxobutanoate + L-glutamate | cytoplasm | 2.6.1.42, 2.6.1.6 | Q88H54_PSEPK | -
R98D4EF19 | 2-oxoglutarate + L-alanine <-> pyruvate + L-glutamate | cytoplasm | 2.6.1.2 | - | -
R20F27F8B | D-alanine <-> L-alanine | cytoplasm | 5.1.1.1 | Q88CB2_PSEPK | -